# Cationic antimicrobial peptide (CAMP) resistance - Helicobacter pylori B38
KEGG pathway hpb01503
Organism: Helicobacter pylori B38 (Prokaryotes > Bacteria > Campylobacterota > Helicobacter)
Derived from the reference map by orthology, which does not show that the pathway is active here.
Only part of this genome's gene assignments is listed here.
Class: Human Diseases > Drug resistance: antimicrobial

## Interactions and regulation (reference wiring, genes placed by orthology)
  hefB binds hefC.
  lpxA activates KDO2-lipid A.

## Genes
  lpxA (HELPY_1362): UDP-N-acetylglucosamine acyltransferase [K00677; EC 2.3.1.129]
  amiA (HELPY_0592): N-acetylmuramoyl-L-alanine amidase [K01448; EC 3.5.1.28]
  hefB (HELPY_0766): membrane fusion protein, multidrug efflux system [K03585]
  ppiB (HELPY_1412): peptidyl-prolyl cis-trans isomerase A (cyclophilin A) [K03767; EC 5.2.1.8]
  hefC (HELPY_0765): multidrug efflux pump [K18138]
